One subsystem of GCF_964243945.1 (pascalaldo/bigg_models_data), a genome-scale metabolic model of an organism or community that the file does not name: 11 reactions and 6 genes.
The model file names no subsystems; reactions are grouped by the subsystem or pathway that their identifiers have in BiGG, VMH, KEGG or MetaCyc, so a group may be only a fragment of its pathway.

1. Murein D,D-carboxypeptidase (murein5p3p) (periplasm), EC 3.4.16.4
   H2O + Two linked disacharide pentapeptide and tripeptide murein units (uncrosslinked, middle of chain) → D-Alanine + Two linked disacharide tetrapeptide and tripeptide murein units (uncrosslinked, middle of chain)  (periplasm)
   Genes: CLOINNGCF_964243945_13375
   MetaNetX MNXR143209

2. Murein polymerizing transglycosylase
   2 Undecaprenyl-diphospho-N-acetylmuramoyl-(N-acetylglucosamine)-L-ala-D-glu-meso-2,6-diaminopimeloyl-D-ala-D-ala [cytosol] → 2 H+ [cytosol] + Two linked disacharide pentapeptide murein units (uncrosslinked, middle of chain) [periplasm] + 2 Undecaprenyl diphosphate [cytosol]
   Genes: CLOINNGCF_964243945_04695 or CLOINNGCF_964243945_06040 or CLOINNGCF_964243945_19585 or CLOINNGCF_964243945_19770 or CLOINNGCF_964243945_20130 or (CLOINNGCF_964243945_04695 and CLOINNGCF_964243945_19770) or (CLOINNGCF_964243945_06040 and CLOINNGCF_964243945_20130) or (CLOINNGCF_964243945_19770 and CLOINNGCF_964243945_20130)
   MetaNetX MNXR143249

3. Murein crosslinking transpeptidase 1A:(A2pm->D-ala) (periplasm)
   Two linked disacharide pentapeptide murein units (uncrosslinked, middle of chain) → D-Alanine + Two disacharide linked murein units, pentapeptide crosslinked tetrapeptide (A2pm->D-ala) (middle of chain)  (periplasm)
   Genes: CLOINNGCF_964243945_04695 or CLOINNGCF_964243945_20130
   MetaNetX MNXR101426

4. Murein D,D-carboxypeptidase (murein5px4p) (periplasm), EC 3.4.16.4
   H2O + Two disacharide linked murein units, pentapeptide crosslinked tetrapeptide (A2pm->D-ala) (middle of chain) → D-Alanine + Two disacharide linked murein units, tetrapeptide corsslinked tetrapeptide (A2pm->D-ala) (middle of chain)  (periplasm)
   Genes: CLOINNGCF_964243945_13375
   MetaNetX MNXR143206

5. Murein crosslinking transpeptidase 1B:(A2pm->A2pm) (periplasm)
   Two linked disacharide pentapeptide murein units (uncrosslinked, middle of chain) → D-Alanyl-D-alanine + Two disacharide linked murein units, pentapeptide corsslinked tripeptide (A2pm->A2pm) (middle of chain)  (periplasm)
   Genes: CLOINNGCF_964243945_04695 or CLOINNGCF_964243945_20130
   MetaNetX MNXR143204

6. Murein D,D-carboxypeptidase (murein5p5p) (periplasm), EC 3.4.16.4
   H2O + Two linked disacharide pentapeptide murein units (uncrosslinked, middle of chain) → D-Alanine + Two linked disacharide pentapeptide and tetrapeptide murein units (uncrosslinked, middle of chain)  (periplasm)
   Genes: CLOINNGCF_964243945_13375
   MetaNetX MNXR101431

7. Murein D,D-carboxypeptidase (murein5p4p) (periplasm), EC 3.4.16.4
   H2O + Two linked disacharide pentapeptide and tetrapeptide murein units (uncrosslinked, middle of chain) → D-Alanine + Two linked disacharide tetrapeptide murein units (uncrosslinked, middle of chain)  (periplasm)
   Genes: CLOINNGCF_964243945_13375
   MetaNetX MNXR143208

8. Murein L,D-carboxypeptidase (murein4p4p) (periplasm), EC 3.4.17.13
   H2O + Two linked disacharide tetrapeptide murein units (uncrosslinked, middle of chain) → D-Alanine + Two linked disacharide tetrapeptide and tripeptide murein units (uncrosslinked, middle of chain)  (periplasm)
   MetaNetX MNXR143238

9. Murein polymerizing transglycosylase 2 (three linked units)
   Two linked disacharide pentapeptide murein units (uncrosslinked, middle of chain) [periplasm] + Undecaprenyl-diphospho-N-acetylmuramoyl-(N-acetylglucosamine)-L-ala-D-glu-meso-2,6-diaminopimeloyl-D-ala-D-ala [cytosol] → H+ [cytosol] + Three linked disacharide pentapeptide murein units (uncrosslinked, middle of chain) [periplasm] + Undecaprenyl diphosphate [cytosol]
   Genes: CLOINNGCF_964243945_04695 or CLOINNGCF_964243945_06040 or CLOINNGCF_964243945_19770 or CLOINNGCF_964243945_20130 or (CLOINNGCF_964243945_04695 and CLOINNGCF_964243945_19770) or (CLOINNGCF_964243945_06040 and CLOINNGCF_964243945_20130) or (CLOINNGCF_964243945_19770 and CLOINNGCF_964243945_20130)
   MetaNetX MNXR143250

10. Murein crosslinking transpeptidase 1A:(A2pm->D-ala) (periplasm)
   Three linked disacharide pentapeptide murein units (uncrosslinked, middle of chain) → 2 D-Alanine + Three disacharide linked murein units (pentapeptide crosslinked tetrapeptide (A2pm->D-ala) tetrapeptide corsslinked tetrapeptide (A2pm->D-ala)) (middle of chain)  (periplasm)
   Genes: CLOINNGCF_964243945_04695 or CLOINNGCF_964243945_20130
   MetaNetX MNXR143205

11. Murein D,D-carboxypeptidase (murein5px4px4p) (periplasm), EC 3.4.16.4
   H2O + Three disacharide linked murein units (pentapeptide crosslinked tetrapeptide (A2pm->D-ala) tetrapeptide corsslinked tetrapeptide (A2pm->D-ala)) (middle of chain) → D-Alanine + Three disacharide linked murein units (tetrapeptide crosslinked tetrapeptide (A2pm->D-ala) & tetrapeptide corsslinked tetrapeptide (A2pm->D-ala)) (middle of chain)  (periplasm)
   Genes: CLOINNGCF_964243945_13375
   MetaNetX MNXR143207

Genes: CLOINNGCF_964243945_04695, CLOINNGCF_964243945_20130, CLOINNGCF_964243945_13375, CLOINNGCF_964243945_06040, CLOINNGCF_964243945_19585, CLOINNGCF_964243945_19770

Subsystem: Murein Biosynthesis